# Cardiolipin Biosynthesis CL(i-14:0/a-13:0/i-17:0/i-22:0)[rac] (SMP0409755)

Organism: Mus musculus
Category: Metabolite Pathway / Metabolic

## Summary
Cardiolipin (CL) is an important component of the inner mitochondrial membrane where it constitutes about 20% of the total lipid composition. It is essential for the optimal function of numerous enzymes that are involved in mitochondrial energy metabolism (Wikipedia). Cardiolipin biosynthesis occurs mainly in the mitochondria, but there also exists an alternative synthesis route for CDP-diacylglycerol that takes place in the endoplasmic reticulum. This second route may supplement this pathway. All membrane-localized enzymes are coloured dark green in the image. First, dihydroxyacetone phosphate (or glycerone phosphate) from glycolysis is used by the cytosolic enzyme glycerol-3-phosphate dehydrogenase [NAD(+)] to synthesize sn-glycerol 3-phosphate. Second, the mitochondrial outer membrane enzyme glycerol-3-phosphate acyltransferase esterifies an acyl-group to the sn-1 position of sn-glycerol 3-phosphate to form 1-acyl-sn-glycerol 3-phosphate (lysophosphatidic acid or LPA). Third, the enzyme 1-acyl-sn-glycerol-3-phosphate acyltransferase converts LPA into phosphatidic acid (PA or 1,2-diacyl-sn-glycerol 3-phosphate) by esterifying an acyl-group to the sn-2 position of the glycerol backbone. PA is then transferred to the inner mitochondrial membrane to continue cardiolipin synthesis. Fourth, magnesium-dependent phosphatidate cytidylyltransferase catalyzes the conversion of PA into CDP-diacylglycerol. Fifth, CDP-diacylglycerol--glycerol-3-phosphate 3-phosphatidyltransferase synthesizes phosphatidylglycerophosphate (PGP). Sixth, phosphatidylglycerophosphatase and protein-tyrosine phosphatase dephosphorylates PGP to form phosphatidylglycerol (PG). Last, cardiolipin synthase catalyzes the synthesis of cardiolipin by transferring a phosphatidyl group from a second CDP-diacylglycerol to PG. It requires a divalent metal cation cofactor.

## References
PMID 3027100, PMID 3755721, PMID 3015943, PMID 1721057, PMID 16682971, PMID 16141072